Pathway: Flagellar assembly - Bacillus sp. FCW2
KEGG pathway bafc02040
Organism: Bacillus sp. FCW2 (Prokaryotes > Bacteria > Bacilli > Bacillus)
Genes are placed on KEGG's reference pathway by orthology. The organism may not use every step.
Only part of this genome's gene assignments is listed here.
Class: Cellular Processes > Cell motility

[Genes]
  flgB (K3G25_09735): flagellar basal-body rod protein FlgB [K02387]
  flgC (K3G25_09730): flagellar basal-body rod protein FlgC [K02388]
  flgD (K3G25_09685): flagellar basal-body rod modification protein FlgD [K02389]
  flgG (K3G25_09680): flagellar hook protein FlgE [K02390]
  flgK (K3G25_11935): flagellar hook-associated protein 1 [K02396]
  flgL (K3G25_11930): flagellar hook-associated protein 3 FlgL [K02397]
  flgM (K3G25_11945): negative regulator of flagellin synthesis FlgM [K02398]
  flhA (K3G25_09625): flagellar biosynthesis protein FlhA [K02400]
  flhB (K3G25_09630): flagellar biosynthesis protein FlhB [K02401]
  sigD (K3G25_09585): RNA polymerase sigma factor FliA [K02405]
  fliE (K3G25_09725): flagellar hook-basal body complex protein FliE [K02408]
  fliF (K3G25_09720): flagellar M-ring protein FliF [K02409]
  fliG (K3G25_09715): flagellar motor switch protein FliG [K02410]
  fliH (K3G25_09710): flagellar assembly protein FliH [K02411]
  fliI (K3G25_09705): flagellum-specific ATP synthase [K02412; EC 7.4.2.8]
  fliJ (K3G25_09700): flagellar protein FliJ [K02413]
  fliL (K3G25_09670): flagellar protein FliL [K02415]
  fliM (K3G25_09665): flagellar motor switch protein FliM [K02416]
  fliY (K3G25_09660): flagellar motor switch protein FliN [K02417]
  fliZ (K3G25_09650): flagellar protein FliO/FliZ [K02418]
  fliP (K3G25_09645): flagellar biosynthesis protein FliP [K02419]
  fliQ (K3G25_09640): flagellar biosynthesis protein FliQ [K02420]
  fliR (K3G25_09635): flagellar biosynthesis protein FliR [K02421]
  fliS (K3G25_11900): flagellar secretion chaperone FliS [K02422]
  fliT (K3G25_11895): flagellar protein FliT [K02423]
  tcyA (K3G25_15535): L-cystine transport system substrate-binding protein [K02424]
  motA (K3G25_02530): chemotaxis protein MotA [K02556]
  motP (K3G25_03955): chemotaxis protein MotA [K02556]
  motB (K3G25_02525): chemotaxis protein MotB [K02557]
  motB (K3G25_03960): chemotaxis protein MotB [K02557]
  rpoD (K3G25_05715): RNA polymerase primary sigma factor [K03086]
  rpoN (K3G25_16805): RNA polymerase sigma-54 factor [K03092]
